Vitamin B6 metabolism in Hungatella hathewayi DSM 13479
Subsystem of . (ModelSEED/MicrobiomeNotebooks), a genome-scale metabolic model of Hungatella hathewayi DSM 13479. It holds 9 reactions and 9 genes.
The model file names no subsystems; reactions are grouped by the subsystem or pathway that their identifiers have in BiGG, VMH, KEGG or MetaCyc, so a group may be only a fragment of its pathway.

1. NAD-dependent threonine 4-phosphate dehydrogenase (rxn03951_c0), EC 1.1.1.262
   NAD + 4-(Phosphonooxy)-threonine <=> NADH + H+ + 2-Amino-3-oxo-4-phosphonooxybutyrate  (cytosol)
   Genes: AJJCMD_22405

2. 4-phospho-D-erythronate:NAD+ 2-oxidoreductase (rxn02939_c0), EC 1.1.1.290
   NAD + 4-Phosphoerythronate <=> NADH + H+ + 2-Oxo-3-hydroxy-4-phosphobutanoate  (cytosol)
   Genes: AJJCMD_10475

3. O-Phospho-4-hydroxy-L-threonine:2-oxoglutarate aminotransferase (rxn03445_c0), EC 2.6.1.52
   2-Oxoglutarate + 4-(Phosphonooxy)-threonine <=> L-Glutamate + 2-Oxo-3-hydroxy-4-phosphobutanoate  (cytosol)
   Genes: AJJCMD_26065

4. ATP:pyridoxal 5'-phosphotransferase (rxn00124_c0), EC 2.7.1.35
   ATP + Pyridoxal => ADP + Pyridoxal phosphate + H+  (cytosol)
   Genes: AJJCMD_15355 or AJJCMD_29210

5. O-Phospho-4-hydroxy-L-threonine phospho-lyase (adding water) (rxn03446_c0), EC 4.2.3.1
   H2O + 4-(Phosphonooxy)-threonine => Phosphate + 4-Hydroxy-L-threonine  (cytosol)
   Genes: AJJCMD_03885

6. ATP:pyridoxine 5'-phosphotransferase (rxn01396_c0), EC 2.7.1.-, 2.7.1.35
   ATP + Pyridoxol => ADP + H+ + Pyridoxine phosphate  (cytosol)
   Genes: AJJCMD_15355 or AJJCMD_29210

7. Pyridoxine 5-phosphate:oxygen oxidoreductase (deaminating) (rxn00209_c0), EC 1.4.3.5
   O2 + Pyridoxine phosphate => Pyridoxal phosphate + H2O2  (cytosol)
   Genes: AJJCMD_24505 or AJJCMD_24555 or AJJCMD_25700

8. ATP:pyridoxal 5'-phosphotransferase (rxn01807_c0), EC 2.7.1.35
   ATP + PM => ADP + H+ + Pyridoxamine phosphate  (cytosol)
   Genes: AJJCMD_15355 or AJJCMD_29210

9. Pyridoxamine-5'-phosphate:oxygen oxidoreductase (deaminating) (rxn00208_c0), EC 1.4.3.5
   H2O + O2 + Pyridoxamine phosphate => NH3 + Pyridoxal phosphate + H2O2  (cytosol)
   Genes: AJJCMD_24505 or AJJCMD_24555 or AJJCMD_25700

Genes: AJJCMD_24505, AJJCMD_24555, AJJCMD_25700, AJJCMD_22405, AJJCMD_10475, AJJCMD_15355, AJJCMD_29210, AJJCMD_03885, AJJCMD_26065